Lactobacillus plantarum strain RI-510 (Tjmoutinho/Lactobacillus): Glutathione metabolism
Organism: Lactiplantibacillus plantarum
5 reactions and 5 genes.
The model file names no subsystems; reactions are grouped by the subsystem or pathway that their identifiers have in BiGG, VMH, KEGG or MetaCyc, so a group may be only a fragment of its pathway.

1. L-cysteinylglycine dipeptidase, EC 3.4.11.1, 3.4.11.2, 3.4.11.23
   H2O + Cys-Gly <-> Glycine + L-Cysteine  (cytosol)
   Genes: 1590_._373_._peg_._1601 or 1590_._373_._peg_._3120

2. gamma-L-Glutamyl-L-cysteine:glycine ligase (ADP-forming), EC 6.3.2.3
   ATP + Glycine + gamma-Glutamylcysteine -> ADP + Phosphate + GSH + H+  (cytosol)
   Genes: 1590_._373_._peg_._3279

3. Glutathione:hydrogen-peroxide oxidoreductase, EC 1.11.1.9
   H2O2 + 2 GSH -> 2 H2O + Oxidized glutathione  (cytosol)
   Genes: 1590_._373_._peg_._853 or 1590_._373_._peg_._853

4. Thiosulfate:thiol sulfurtransferase, EC 2.8.1.3
   2 GSH + H2S2O3 <-> H+ + Sulfite + Oxidized glutathione + H2S  (cytosol)
   Genes: 1590_._373_._peg_._458

5. L-Glutamate:L-cysteine gamma-ligase (ADP-forming), EC 6.3.2.2
   ATP + L-Glutamate + L-Cysteine -> ADP + Phosphate + H+ + gamma-Glutamylcysteine  (cytosol)
   Genes: 1590_._373_._peg_._3279